Energy Production and Conversion in an organism or community that the file does not name
Subsystem of SRR9205563.asm1 (Gibbons-Lab/2021_microbiome_course_data), a genome-scale metabolic model of an organism or community that the file does not name. It holds 8 reactions and 7 genes.
The model file names no subsystems; reactions are grouped by the subsystem or pathway that their identifiers have in BiGG, VMH, KEGG or MetaCyc, so a group may be only a fragment of its pathway.

- H+ + Pyruvate + Thiamine diphosphate -> CO2 + Hydroxy ethyl Thiamin diphosphate in the cytosol. Acetolactate synthase (EC 2.2.1.6), encoded by k141_29_30.
- FADH2 + Menaquinone 7 -> FAD + Menaquinol 7 in the cytosol. FADH2 dehydrogenase (menaquinone 7 as acceptor), encoded by k141_104_26.
- Isocitrate + NADP+ <-> H+ + NADPH + Oxalosuccinate in the cytosol. Isocitrate:NADP+ oxidoreductase (decarboxylating), encoded by k141_130_237.
- H+ + Oxalosuccinate -> 2-Oxoglutarate + CO2 in the cytosol. Oxalosuccinate carboxy-lyase (2-oxoglutarate-forming), encoded by k141_130_237.
- ATP + Sedoheptulose 7-phosphate -> ADP + Sedoheptulose 1,7-bisphosphate + H+ in the cytosol. Phosphofructokinase (s7p), encoded by k141_130_229.
- H2O + Menaquinone 7 + Pyruvate -> Acetate + CO2 + Menaquinol 7 in the cytosol. Pyruvate:menaquinone oxidoreductase, encoded by k141_46_42.
- Acetate + ATP + CoA -> Acetyl-CoA + AMP + Diphosphate in the cytosol. Acetyl-CoA synthetase, encoded by k141_66_30.
- FAD + 2 H+ + Menaquinone 7 + Succinate -> FADH2 + Fumarate + Menaquinol 7 in the cytosol. Succinate dehydrogenase dehydrogenase (menaquinone 8 as acceptor), encoded by k141_27_95.